One subsystem of Generated by homology with MetaCyc database (JunGeng/Microbiota-D3), a genome-scale metabolic model of an organism or community that the file does not name: 6 reactions and 5 genes.

- L-alanyl-gamma-D-glutamyl-meso-2,6-diaminopimeloyl-D-alanine + H2O → D-alanine + L-alanyl-gamma-D-glutamyl-meso-diaminopimelate in the system. peptidoglycan LD-carboxypeptidase;muramoyltetrapeptide carboxypeptidase;L,D-carboxypeptidase (EC 3.4.17.13), encoded by WP_009248544.1.
- D-Glucosamine phosphate ⇌ alpha-D-glucosamine 1-phosphate in the system. phosphoglucosamine mutase (EC 5.4.2.10), encoded by WP_004605622.1.
- acetyl-CoA + alpha-D-glucosamine 1-phosphate → CoA + N-acetyl-alpha-D-glucosamine 1-phosphate + H+ in the system. glucosamine-1-phosphate N-acetyltransferase;glucosamine-1-phosphate acetyltransferase (EC 2.3.1.157), encoded by WP_004606706.1.
- N-acetyl-alpha-D-glucosamine 1-phosphate + H+ + UTP → diphosphate + UDP-N-acetyl-alpha-D-glucosamine in the system. UDP-N-acetylglucosamine pyrophosphorylase;N-acetylglucosamine-1-phosphate uridylyltransferase;N-acetylglucosamine-1-phosphate uridyltransferase;UDP-N-acetylglucosamine diphosphorylase (EC 2.7.7.23), encoded by WP_004606706.1.
- phosphoenolpyruvate + UDP-N-acetyl-alpha-D-glucosamine → phosphate + UDP-N-acetyl-alpha-D-glucosamine-enolpyruvate in the system. UDP-N-acetylglucosamine 1-carboxyvinyltransferase;UDP-N-acetylglucosamine enolpyruvyl transferase (EC 2.5.1.7), encoded by WP_004606517.1.
- NADPH + H+ + UDP-N-acetyl-alpha-D-glucosamine-enolpyruvate → NADP+ + UDP-N-acetyl-alpha-D-muramate in the system. UDP-N-acetylenolpyruvylglucosamine reductase;UDP-N-acetylenolpyruvoylglucosamine reductase (EC 1.3.1.98), encoded by WP_009248248.1.

Genes: WP_009248544.1, WP_004605622.1, WP_004606706.1, WP_009248248.1, WP_004606517.1

Subsystem: anhydromuropeptides recycling I